Vitamin B12 metabolism in Salmonella enterica subsp enterica serovar Enteritidis str 33944
Subsystem of AGORA2 Salmonella enterica subsp enterica serovar Enteritidis str 33944, a genome-scale metabolic model of Salmonella enterica subsp enterica serovar Enteritidis str 33944, version 2.01. It holds 33 reactions and 22 genes.

reaction | equation | compartment | EC | gene rule | PMID
Cobinamide adenyltransferase | ATP + Cobinamide + H+ <-> Adenosyl cobinamide + triphosphate(5-) | cytosol | 2.5.1.17 | SEEE3944_RS38315 | -
Adenosyl cobinamide kinase | Adenosyl cobinamide + ATP -> Adenosyl cobinamide phosphate + ADP + H+ | cytosol | 2.7.1.156 | SEEE3944_RS39865 or (SEEE3944_RS37390 or WP_000951810.1) | -
Adenosyl cobinamide phosphate guanyltransferase | Adenosyl cobinamide phosphate + GTP + H+ -> Adenosine-GDP-cobinamide + Diphosphate | cytosol | 2.7.1.156 | SEEE3944_RS39865 | -
Adenosylcobalamin 5-phosphate synthase | Adenosine-GDP-cobinamide + N1-(alpha-D-ribosyl)-5,6-dimethylbenzimidazole -> Adenosylcobalamin + GMP + H+ | cytosol | 3.1.3.73 | SEEE3944_RS39860 | -
Adenosyl cobinamide kinase (GTP) | Adenosyl cobinamide + GTP -> Adenosyl cobinamide phosphate + GDP + H+ | cytosol | 2.7.1.156 | SEEE3944_RS39865 or (SEEE3944_RS37390 or WP_000951810.1) | -
NADH cobIIalamin oxidoreductase | 2 Cob(I)alamin + H+ + NAD+ <-> 2 Cob(II)alamin + NADH | cytosol | 1.16.1.4 | SEEE3944_RS34670 | -
precorrin-8X methylmutase | cobalt-precorrin 8 <-> Cobyrinate | cytosol | 5.4.1.2 | SEEE3944_RS39940 or SEEE3944_RS42825 | -
Cob(II)yrinate a,c-diamide synthase (glutamine-hydrolysing) | 2 ATP + Cobyrinate + 2 L-glutamine + H2O -> 2 ADP + Cob(II)yrinate a,c diamide + 2 L-glutamate + H+ + Diphosphate | cytosol | 6.3.1.- | WP_000741252.1 | -
cob(II)yrinic acid a,c-diamide reductase | 2 Cob(II)yrinate a,c diamide + NADH -> 2 Cob(I)yrinate a,c diamide + H+ + NAD+ | cytosol | 1.16.8.1 | - | -
cob(I)yrinic acid a,c-diamide adenosyltransferase | ATP + Cob(I)yrinate a,c diamide + H+ -> Adenosyl cobyrinate diamide + triphosphate(5-) | cytosol | 2.5.1.17 | SEEE3944_RS38315 | -
adenosylcobyric acid synthase (glutamine-hydrolysing) | Adenosyl cobyrinate diamide + 4 ATP + 4 L-glutamine + 4 H2O -> adenosyl-cobyric acid + 4 ADP + 4 L-glutamate + 4 H+ + 4 phosphate | cytosol | 6.3.5.10 | SEEE3944_RS39870 | -
adenosylcobinamide-phosphate synthase | adenosyl-cobyric acid + 1-Aminopropan-2-ol + ATP -> Adenosyl cobinamide + ADP + H+ + phosphate | cytosol | 6.3.1.10 | SEEE3944_RS39945 | -
adenosylcobinamide-phosphate synthase | adenosyl-cobyric acid + D-1-Aminopropan-2-ol O-phosphate + ATP -> Adenosyl cobinamide phosphate + ADP + H+ + phosphate | cytosol | 6.3.1.10 | SEEE3944_RS39945 | -
Oxygen Independent coproporphyrinogen-III oxidase | 2 S-Adenosyl-L-methionine + Coproporphyrinogen III -> 2 CO2 + 2 5-Deoxyadenosine + 2 L-methionine + Protoporphyrinogen IX | cytosol | 1.3.99.22 | SEEE3944_RS39050 | -
protoporphyrinogen oxidase (anaerobic) | 3 Fumarate + Protoporphyrinogen IX -> Protoporphyrin + 3 Succinate | cytosol | 1.3.3.4 | SEEE3944_RS38130 | -
L threonine kinase | ATP + L-threonine -> ADP + H+ + L-Threonine O-3-phosphate | cytosol | 2.7.1.177 | - | -
threonine-phosphate decarboxylase | H+ + L-Threonine O-3-phosphate -> D-1-Aminopropan-2-ol O-phosphate + CO2 | cytosol | 4.1.1.81 | SEEE3944_RS26305 | -
precorrin-3B C17-methyltransferase | S-Adenosyl-L-methionine + Precorrin 3B -> S-Adenosyl-L-homocysteine + 3 H+ + Precorrin 4 | cytosol | 2.1.1.131 | SEEE3944_RS39910 | -
S adenosyl L methionine precorrin 1 C methyltransferase | S-Adenosyl-L-methionine + Precorrin 1 <-> S-Adenosyl-L-homocysteine + dihydrosirohydrochlorin | cytosol | - | SEEE3944_RS44715 | -
S adenosyl L methionine uroporphyrinogen III C methyltransferase | S-Adenosyl-L-methionine + Uroporphyrinogen III <-> S-Adenosyl-L-homocysteine + H+ + Precorrin 1 | cytosol | - | SEEE3944_RS44715 | -
precorrin-2 C20-methyltransferase | S-Adenosyl-L-methionine + dihydrosirohydrochlorin -> S-Adenosyl-L-homocysteine + H+ + Precorrin 3 A | cytosol | 2.1.1.130 | SEEE3944_RS39895 | -
sirohydrochlorin dehydrogenase (NAD) | dihydrosirohydrochlorin + NAD+ -> H+ + NADH + sirohydrochlorin | cytosol | 1.3.1.76, 2.1.1.107 | - | -
sirohydrochlorin cobaltochelatase, irreversible | Co2+ + sirohydrochlorin -> cobalt-precorrin 2 + H+ | cytosol | 4.99.1.3 | WP_000709785.1 or SEEE3944_RS39900 | -
precorrin-2 C20-methyltransferase | S-Adenosyl-L-methionine + cobalt-precorrin 2 -> S-Adenosyl-L-homocysteine + cobalt-precorrin 3 + H+ | cytosol | 2.1.1.130 | SEEE3944_RS39895 | -
precorrin-3B C17-methyltransferase | S-Adenosyl-L-methionine + cobalt-precorrin 3 -> S-Adenosyl-L-homocysteine + cobalt-precorrin 4 | cytosol | 2.1.1.131 | SEEE3944_RS39910 | -
precorrin-4 C11-methyltransferase | S-Adenosyl-L-methionine + cobalt-precorrin 4 -> S-Adenosyl-L-homocysteine + cobalt-precorrin 5 + H+ | cytosol | 2.1.1.133 | SEEE3944_RS39920 | -
precorrin-5 C1-methyltransferase | S-Adenosyl-L-methionine + cobalt-precorrin 5 + H2O -> Acetaldehyde + S-Adenosyl-L-homocysteine + cobalt-precorrin 6 + H+ | cytosol | 2.1.1.- | - | -
Precorrin-5 C1-methyltransferase, step 1 | cobalt-precorrin 5 + H2O -> Acetaldehyde + Cobalt-precorrin-5b + H+ | cytosol | - | WP_001098928.1 | -
sirohydrochlorin ferrochelatase | Fe2+ + sirohydrochlorin -> 3 H+ + Siroheme | cytosol | 2.1.1.107, 1.3.1.76, 4.99.1.4 | SEEE3944_RS39900 or SEEE3944_RS44715 | -
precorrin-4 C11-methyltransferase | S-Adenosyl-L-methionine + Precorrin 4 -> S-Adenosyl-L-homocysteine + H+ + Precorrin 5 | cytosol | 2.1.1.133 | SEEE3944_RS39920 | -
precorrin-8X methylmutase | H+ + Precorrin 8 -> Hydrogenobyrinate | cytosol | 5.4.1.2 | SEEE3944_RS39940 or SEEE3944_RS42825 | -
Hydrogenobyrinate  <=> Hydrogenobyrinate a,c diamide | 2 ATP + 2 L-glutamine + H2O + Hydrogenobyrinate -> 2 ADP + 2 L-glutamate + H+ + Hydrogenobyrinate a,c diamide + Diphosphate | cytosol | 6.3.5.9, 6.3.5.11 | WP_000741252.1 | -
alpha-ribazole 5-phosphate phosphatase | N1-(5-Phospho-alpha-D-ribosyl)-5,6-dimethylbenzimidazole + H2O -> phosphate + N1-(alpha-D-ribosyl)-5,6-dimethylbenzimidazole | cytosol | 3.1.3.- | SEEE3944_RS26300 | -